940296.3 (emmamglass/PATHGENN): fatty acid beta-oxidation II (peroxisome)
Organism: Neisseria gonorrhoeae TCDC-NG08107
3 reactions and 2 genes.
The model file names no subsystems; reactions are grouped by the subsystem or pathway that their identifiers have in BiGG, VMH, KEGG or MetaCyc, so a group may be only a fragment of its pathway.
The model names genes by KEGG entries, such as fnu:FN1424. These are probably homologs, not this organism's own genes.

- O2 + Hexanoyl-CoA => H2O2 + (2E)-Hexenoyl-CoA in the cytosol. Acyl-Coa Oxidase (EC 1.3.3.6), encoded by fnu:FN1424 or sphz:E3D81_05400.
- Myristoyl-CoA + O2 => H2O2 + (2E)-Tetradecenoyl-CoA in the cytosol. Acyl-Coa Oxidase (EC 1.3.3.6), encoded by sphz:E3D81_05400.
- Palmitoyl-CoA + O2 => H2O2 + (2E)-Hexadecenoyl-CoA in the cytosol. Acyl-Coa Oxidase (EC 1.3.3.6), encoded by sphz:E3D81_05400.